Path2Models BMID000000142022: Chlorocyclohexane and chlorobenzene degradation
Organism: Methylacidiphilum infernorum (isolate V4)
7 reactions and 3 genes.
The model assigns no subsystems; reactions are grouped by the KEGG pathway of their KEGG reaction, so a group may be only a fragment of its pathway. Arrows are two-way because the pipeline did not curate directions.

reaction | equation | compartment | EC | gene rule | PMID
4-carboxymethylenebut-2-en-4-olide lactonohydrolase | H2O + trans-dienelactone <-> H(+) + maleylacetate | intracellular | 3.1.1.45 | Minf_1062 or Minf_1760 | -
4-Carboxymethylenebut-2-en-4-olide lactonohydrolase | H2O + 4-carboxylatomethylenebut-2-en-4-olide <-> H(+) + maleylacetate | intracellular | 3.1.1.45 | Minf_1062 or Minf_1760 | -
4-carboxymethylenebut-2-en-4-olide lactonohydrolase | H2O + 2,5-dichloro-trans-dienelactone <-> H(+) + 2,5-dichloro-4-oxohex-2-enedioate(2-) | intracellular | 3.1.1.45 | Minf_1062 or Minf_1760 | -
benzene,NADH:oxygene 1,2-oxidoreductase | H(+) + NADH(2-) + benzene + dioxygen <-> cis-1,2-dihydrobenzene-1,2-diol + NAD(+) | intracellular | 1.14.12.3 | Minf_2462 | -
R05511 | H2O + cis-2-chloro-4-carboxylatomethylenebut-2-en-1,4-olide <-> H(+) + 2-chloromaleylacetate | intracellular | 3.1.1.45 | Minf_1062 or Minf_1760 | -
Protoanemonin lactonohydrolase | H2O + protoanemonin <-> H(+) + cis-Acetylacrylate | intracellular | 3.1.1.45 | Minf_1062 or Minf_1760 | -
2,3,5-trichlorodienelactone lactonohydrolase | H2O + 2,3,5-Trichlorodienelactone <-> H(+) + 2,3,5-trichloromaleylacetic acid | intracellular | 3.1.1.45 | Minf_1062 or Minf_1760 | -

Genes: Minf_1062, Minf_1760, Minf_2462